Nicotinate and nicotinamide metabolism in Acinetobacter baumannii strain 470.1867
Subsystem of iCN718 strain model 470.1867, a genome-scale metabolic model of Acinetobacter baumannii strain 470.1867. It holds 18 reactions and 16 genes.

1. L-aspartate oxidase, EC 1.5.99
   L-Aspartate + Fumarate -> H+ + Iminoaspartate + Succinate  (cytosol)
   Genes: ABAYE0935

2. Quinolinate synthase, EC 2.5.1.72
   Dihydroxyacetone phosphate + Iminoaspartate -> 2 H2O + Phosphate + Quinolinate  (cytosol)
   Genes: ABAYE3104

3. Nicotinate-nucleotide diphosphorylase (carboxylating), EC 2.4.2.19
   2 H+ + 5-Phospho-alpha-D-ribose 1-diphosphate + Quinolinate -> CO2 + Nicotinate D-ribonucleotide + Diphosphate  (cytosol)
   Genes: ABAYE3823

4. 5'-nucleotidase, EC 3.1.3.-, 3.1.3.5
   H2O + Nicotinate D-ribonucleotide -> Nicotinate D-ribonucleoside + Phosphate  (cytosol)
   Genes: ABAYE1047 or ABAYE1886

5. NAPRTase (rev), EC 2.4.2.11
   Nicotinate D-ribonucleotide + Diphosphate -> H+ + Nicotinate + 5-Phospho-alpha-D-ribose 1-diphosphate  (cytosol)
   Genes: ABAYE0102

6. Nicotinate-nucleotide adenylyltransferase, EC 2.7.7.1, 2.7.7.18
   ATP C10H12N5O13P3 + H+ + Nicotinate D-ribonucleotide -> Deamino-NAD+ + Diphosphate  (cytosol)
   Genes: ABAYE0916 or ABAYE0916

7. Nicotinate-mononucleotide adenylyltransferase, EC 6.3.5.1
   ATP C10H12N5O13P3 + Deamino-NAD+ + L-Glutamine + H2O -> AMP C10H12N5O7P + L-Glutamate + H+ + NAD+ + Diphosphate  (cytosol)
   Genes: ABAYE2955

8. Deamino-NAD+ nucleotidohydrolase, EC 3.6.1.22, 3.6.1.9
   Deamino-NAD+ + H2O <-> AMP C10H12N5O7P + 2 H+ + Nicotinate D-ribonucleotide  (cytosol)
   Genes: ABAYE2666

9. L-aspartate oxidase, EC 1.4.1.21
   L-Aspartate + NAD+ <-> 2 H+ + Iminoaspartate + NADH  (cytosol)
   Genes: ABAYE2838

10. L-aspartate oxidase, EC 1.4.1.21
   L-Aspartate + NADP+ <-> 2 H+ + Iminoaspartate + NADPH  (cytosol)
   Genes: ABAYE2838

11. L-aspartate oxidase, EC 1.4.3.16
   L-Aspartate + O2 -> Hydrogen peroxide + H+ + Iminoaspartate  (cytosol)
   Genes: ABAYE0935

12. Nicotinamidase, EC 3.5.1.19
   H2O + Nicotinamide -> Nicotinate + Ammonium  (cytosol)
   Genes: ABAYE0059

13. NAD kinase, EC 2.7.1.23
   ATP C10H12N5O13P3 + NAD+ -> ADP C10H12N5O10P2 + H+ + NADP+  (cytosol)
   Genes: ABAYE1199

14. NAD(P) transhydrogenase, EC 1.6.1.1
   2 H+ [extracellular space] + NADH [cytosol] + NADP+ [cytosol] -> 2 H+ [cytosol] + NAD+ [cytosol] + NADPH [cytosol]
   Genes: ABAYE1147

15. NAD diphosphatase, EC 3.6.1.22, 3.6.1.9
   H2O + NAD+ -> AMP C10H12N5O7P + 2 H+ + NMN C11H14N2O8P  (cytosol)
   Genes: ABAYE2666

16. Nicotinamide ribonucleotide phosphohydrolase, EC 3.1.3.-, 3.1.3.5
   H2O + NMN C11H14N2O8P -> Phosphate + N Ribosylnicotinamide C11H15N2O5  (cytosol)
   Genes: ABAYE1047 or ABAYE1886

17. Nicotinamide-nucleotide adenylyltransferase, EC 2.7.7.1, 2.7.7.18
   ATP C10H12N5O13P3 + H+ + NMN C11H14N2O8P -> NAD+ + Diphosphate  (cytosol)
   Genes: ABAYE0916 or ABAYE0916

18. THD1
   NADH + NADP+ -> H+ + NAD+ + NADPH  (cytosol)
   Genes: ABAYE3191 and ABAYE3192 and ABAYE3193 Closed in the default model.